iEK1008 (mtefagh/sparseQFCA.jl): Cysteine Metabolism
Organism: Mycobacterium tuberculosis H37Rv
4 reactions and 37 genes.
The model file names no subsystems; reactions are grouped by the subsystem or pathway that their identifiers have in BiGG, VMH, KEGG or MetaCyc, so a group may be only a fragment of its pathway.

1. 3',5'-bisphosphate nucleotidase (BPNT), EC 3.1.3.7, 3.1.3.97
   2.5664e-16 1,4-alpha-D-glucan + 30.8547 ATP C10H12N5O13P3 + 5.68434e-13 (E,E,E,E,E,E,E,Z,Z) Decaprenyl diphosphate + 6.06285e-18 DUMP C9H11N2O8P + 29.525 Iron (Fe3+) + 11.1249 Farnesyl diphosphate + 1.10661e-16 D-Glucose 6-phosphate + 4.60743e-15 L-Glutamate + 1.65577 GTP C10H12N5O14P3 + 60.959 H+ + 0.109753 Hydroxymethylbilane + 478.483 Indole + 88.999 Isopentenyl diphosphate + 0.0147625 Mycobactin S + 0.0147625 Mycobactin T + 0.777124 NADPH + Adenosine 3',5'-bisphosphate + 63.3336 5-Phospho-alpha-D-ribose 1-diphosphate + 55.0566 Pyruvate + 92.1723 Alpha-D-Ribose 5-phosphate + 6.21725e-15 D-Ribulose 5-phosphate + 478.483 L-Serine + 0.777124 Oxidized thioredoxin + 10.3365 Trehalose + 1.48494 L-Tyrosine + 16289.3 UDPglucose + 98.132 Uracil + 30.8412 Urea CH4N2O + 3.04604e-16 Urea CH4N2O + 1.65577 Uridine + 55.0566 L-Valine + 57.3739 Xanthine + 1.32974 D-Xylulose -> 55.0566 3-Methyl-2-oxobutanoate + 30.8547 ADP C10H12N5O10P2 + 4.60743e-15 2-Oxoglutarate + 55.0566 L-Alanine + AMP C10H12N5O7P + 30.8412 CO2 + 6.06285e-18 DUDP C9H11N2O11P2 + 29.525 Iron (Fe3+) + 10.3365 D-Glucose 1-phosphate + 1.65577 GDP C10H12N5O11P2 + 10.3365 D-Glucose + 509.399 H2O + 1.48494 H+ + 0.777124 NADP+ + 61.6824 Ammonium + 20.1885 Phosphate + 152.333 Diphosphate + 92.1723 Pseudouridine 5 phosphate C9H11N2O9P + 0.777124 Reduced thioredoxin + 1.10661e-16 Alpha,alpha'-Trehalose 6-phosphate + 478.483 L-Tryptophan + 1.48494 L-Tyrosine + 11.1249 Undecaprenyl diphosphate + 1.10661e-16 UDP C9H11N2O12P2 + 16289.3 UDPgalactose + 7.61552 UMP C9H11N2O9P + 0.109753 Uroporphyrinogen III + 1.90452e-48 L-Valine + 57.3739 Xanthosine 5'-phosphate + 1.32974 D-Xylulose 5-phosphate  (compartment)
   Genes: cysQ [Rv2131c] and rpiB [Rv2465c] and trxB2 [Rv3913] and otsA [Rv3490] and Rv3401 and treZ [Rv1562c] and treY [Rv1563c] and treX [Rv1564c] and trpB [Rv1612] and trpA [Rv1613] and Rv2361c and galE1 [Rv3634c] and hemD [Rv0511] and upp [Rv3309c] and ureA [Rv1848] and ureB [Rv1849] and ureC [Rv1850] and ureF [Rv1851] and ureG [Rv1852] and ureD [Rv1853] and ilvE [Rv2210c] and irtA [Rv1348] and irtB [Rv1349] and viuB [Rv2895c] and aspB [Rv3565] and hpt [Rv3624c] and xylB [Rv0729] and Rv3300c

2. Cysteine synthase (CYSS), EC 2.5.1.47, 2.5.1.65
   8867.06 1,4-alpha-D-glucan + 2.00816 3-Methyl-2-oxobutanoate + Acetyl-CoA + 43.9402 ATP C10H12N5O13P3 + 3396.88 (E,E,E,E,E,E,E,Z,Z) Decaprenyl diphosphate + 6.54836e-11 DUMP C9H11N2O8P + 42.25 Iron (Fe3+) + 11.1249 Farnesyl diphosphate + 1.01525 D-Glucose 6-phosphate + 2.28006 L-Glutamate + 1.17684e-13 GTP C10H12N5O14P3 + 4243.12 H2O + Hydrogen sulfide + 44.6748 H+ + 187.294 Indole + 3485.87 Isopentenyl diphosphate + 0.021125 Mycobactin S + 0.021125 Mycobactin T + 3.51719e-12 NADPH + 172.867 5-Phospho-alpha-D-ribose 1-diphosphate + 0.2719 Pyruvate + 57.4915 Alpha-D-Ribose 5-phosphate + 4.07446e-16 D-Ribulose 5-phosphate + 188.294 L-Serine + 3.51719e-12 Oxidized thioredoxin + 27.9803 L-Tyrosine + 1271.39 UDPglucose + 57.7415 Uracil + 8.27713 Urea CH4N2O + 3.8456 Urea CH4N2O + 1.17684e-13 Uridine + 172.617 Xanthine + 1.69019 D-Xylulose -> Acetate + 43.9402 ADP C10H12N5O10P2 + 2.28006 2-Oxoglutarate + 0.2719 L-Alanine + 12.1227 CO2 + CoA + L-Cysteine + 6.54836e-11 DUDP C9H11N2O11P2 + 42.25 Iron (Fe3+) + 10.1641 D-Glucose 1-phosphate + 1.17684e-13 GDP C10H12N5O11P2 + 10.1641 D-Glucose + 24.1347 H+ + 3.51719e-12 NADP+ + 24.2455 Ammonium + 32.0859 Phosphate + 3658.74 Diphosphate + 57.4915 Pseudouridine 5 phosphate C9H11N2O9P + 3.51719e-12 Reduced thioredoxin + 1.01525 Alpha,alpha'-Trehalose 6-phosphate + 4423.37 Trehalose + 187.294 L-Tryptophan + 27.9803 L-Tyrosine + 3408 Undecaprenyl diphosphate + 1.01525 UDP C9H11N2O12P2 + 1270.37 UDPgalactose + 0.250014 UMP C9H11N2O9P + 2.00816 L-Valine + 172.617 Xanthosine 5'-phosphate + 1.69019 D-Xylulose 5-phosphate  (compartment)
   Genes: cysK1 [Rv2334] and rpiB [Rv2465c] and cysE [Rv2335] and trxB2 [Rv3913] and otsA [Rv3490] and Rv3401 and treZ [Rv1562c] and treY [Rv1563c] and treX [Rv1564c] and trpB [Rv1612] and trpA [Rv1613] and Rv2361c and galE1 [Rv3634c] and upp [Rv3309c] and ureA [Rv1848] and ureB [Rv1849] and ureC [Rv1850] and ureF [Rv1851] and ureG [Rv1852] and ureD [Rv1853] and ilvE [Rv2210c] and irtA [Rv1348] and irtB [Rv1349] and viuB [Rv2895c] and aspB [Rv3565] and hpt [Rv3624c] and xylB [Rv0729] and Rv3300c

3. Phosphoadenylyl-sulfate reductase (thioredoxin) (PAPSR), EC 1.8.4.8
   3'-Phosphoadenylyl sulfate + Reduced thioredoxin <-> 2 H+ + Adenosine 3',5'-bisphosphate + Sulfite + Oxidized thioredoxin  (compartment)
   Genes: cysH [Rv2392]

4. Alanyl aminopeptidase (cys-gly) (AMPTASECG), EC 3.4.11.1, 3.4.11.2, 3.4.11.23
   8.76816e-19 1,4-alpha-D-glucan + 3.35669 ATP C10H12N5O13P3 + 6.2748e-11 (E,E,E,E,E,E,E,Z,Z) Decaprenyl diphosphate + 2.63907e-19 DUMP C9H11N2O8P + 9.88315e-14 Iron (Fe3+) + 125.418 Farnesyl diphosphate + 9.68458e-19 D-Glucose 6-phosphate + Gamma-L-Glutamyl-L-cysteine + 4.44089e-15 GTP C10H12N5O14P3 + 1588.46 H2O + 3239.24 H+ + 0.822124 Hydroxymethylbilane + 2.84217e-14 Indole + 1003.35 Isopentenyl diphosphate + 4.94157e-17 Mycobactin S + 4.94157e-17 Mycobactin T + 8.88178e-16 NADPH + 405615 Phosphate + 2986.4 5-Phospho-alpha-D-ribose 1-diphosphate + 0.275069 Pyruvate + D-Ribulose 5-phosphate + 2.84217e-14 L-Serine + 8.88178e-16 Oxidized thioredoxin + 405617 Trehalose + 70.0378 L-Tyrosine + 9.9477e-14 UDPglucose + 2974.61 Uracil + 1586.28 Urea CH4N2O + 1.20324e-15 Urea CH4N2O + 4.44089e-15 Uridine + 0.154898 L-Valine + 11.7904 Xanthine + 1.35669 D-Xylulose -> 0.154898 3-Methyl-2-oxobutanoate + 3.35669 ADP C10H12N5O10P2 + 0.120172 2-Oxoglutarate + 0.275069 L-Alanine + 1586.28 CO2 + L-Cysteine + 2.63907e-19 DUDP C9H11N2O11P2 + 9.88315e-14 Iron (Fe3+) + 405617 D-Glucose 1-phosphate + 4.44089e-15 GDP C10H12N5O11P2 + 405617 D-Glucose + 0.879828 L-Glutamate + 70.0378 H+ + 8.88178e-16 NADP+ + 3172.56 Ammonium + 3989.75 Diphosphate + 1.90425e-12 Pseudouridine 5 phosphate C9H11N2O9P + 1 Alpha-D-Ribose 5-phosphate + 8.88178e-16 Reduced thioredoxin + 9.68458e-19 Alpha,alpha'-Trehalose 6-phosphate + 2.84217e-14 L-Tryptophan + 70.0378 L-Tyrosine + 125.418 Undecaprenyl diphosphate + 7.02282e-17 UDP C9H11N2O12P2 + 9.9476e-14 UDPgalactose + 2974.61 UMP C9H11N2O9P + 0.822124 Uroporphyrinogen III + 4.55295e-47 L-Valine + 11.7904 Xanthosine 5'-phosphate + 1.35669 D-Xylulose 5-phosphate  (compartment)
   Genes: pepN [Rv2467] and ggtA [Rv0773c] and ggtB [Rv2394] and oplA [Rv0266c] and rpiB [Rv2465c] and trxB2 [Rv3913] and otsA [Rv3490] and Rv3401 and treZ [Rv1562c] and treY [Rv1563c] and treX [Rv1564c] and trpB [Rv1612] and trpA [Rv1613] and Rv2361c and galE1 [Rv3634c] and cmk [Rv1712] and pyrH [Rv2883c] and hemD [Rv0511] and upp [Rv3309c] and ureA [Rv1848] and ureB [Rv1849] and ureC [Rv1850] and ureF [Rv1851] and ureG [Rv1852] and ureD [Rv1853] and ilvE [Rv2210c] and irtA [Rv1348] and irtB [Rv1349] and viuB [Rv2895c] and aspB [Rv3565] and hpt [Rv3624c] and xylB [Rv0729] and Rv3300c